One subsystem of bin_009 (David-Lee86/min-com-choc), a genome-scale metabolic model of an organism or community that the file does not name: 4 reactions and 4 genes.

1. ATP:L-glutamate 5-phosphotransferase
   L-glutamate + ATP -> γ-L-glutamyl 5-phosphate + ADP  (cytosol)
   Genes: (bin_009_contig14_5300_6094_+) or (bin_009_contig14_6189_6455_+)

2. L-Glutamate-5-semialdehyde:NADP+ 5-oxidoreductase (phosphorylationg)
   γ-L-glutamyl 5-phosphate + NADPH + H+ -> L-glutamate-5-semialdehyde + phosphate + NADP+  (cytosol)

3. L-glutamate 5-semialdehyde dehydratase (spontaneous)
   H+ + H2O + (S)-1-pyrroline-5-carboxylate <-> L-glutamate-5-semialdehyde  (cytosol)

4. L-Proline:NAD+ 5-oxidoreductase
   (S)-1-pyrroline-5-carboxylate + NAD(P)H + 2 H+ -> L-proline + NAD(P)+  (cytosol)
   Genes: (bin_009_contig6_92468_92737_+) or (bin_009_contig6_91968_92387_+)

Genes: bin_009_contig14_5300_6094_+, bin_009_contig14_6189_6455_+, bin_009_contig6_92468_92737_+, bin_009_contig6_91968_92387_+

Subsystem: L-proline biosynthesis I